Isoquinoline alkaloid biosynthesis in an organism or community that the file does not name
Subsystem of SR_BR (itsamit/BovineGut), a genome-scale metabolic model of an organism or community that the file does not name. It holds 4 reactions and 2 genes.
The model file names no subsystems; reactions are grouped by the subsystem or pathway that their identifiers have in BiGG, VMH, KEGG or MetaCyc, so a group may be only a fragment of its pathway.

- (S)-Coclaurine + S-Adenosyl-L-methionine <=> (S)-N-Methylcoclaurine + S-Adenosyl-homocysteine + H+ in the c0br. S-adenosyl-L-methionine:(S)-coclaurine-N-methyltransferase (EC 2.1.1.115, 2.1.1.140), encoded by fig|6666666.1104739.peg.97.
- Isocorypalmine + 2 O2 + H+ <=> Columbamine + 2 H2O2 in the c0br. (S)-Tetrahydrocolumbamine:oxigen oxidoreductase (EC 1.3.3.8), encoded by fig|6666666.1104739.peg.1616.
- Tetrahydropalmatine + 2 O2 + H+ <=> Palmatine + 2 H2O2 in the c0br. tetrahydropalmatine:oxygen oxidoreductase (EC 1.3.3.8), encoded by fig|6666666.1104739.peg.1616.
- (S)-Canadine + 2 O2 + H+ <=> Berberine + 2 H2O2 in the c0br. (S)-Tetrahydroberberine:oxigen oxidoreductase (EC 1.3.3.8), encoded by fig|6666666.1104739.peg.1616.

Genes: fig|6666666.1104739.peg.97, fig|6666666.1104739.peg.1616